Transport in Caenorhabditis elegans (part 1 of 2)
Subsystem of Caenorhabditis_elegans_metabolic_network_model_iCEL1273 (ImNotaGit/MTA), a genome-scale metabolic model of Caenorhabditis elegans. It holds 442 reactions and 15 genes.

1. Isovaleryl-CoA transport (TCM5004)
   Isovaleryl-CoA [cytosol] <-> Isovaleryl-CoA [mitochondria]
   Genes: TBD

2. gluconate transport (TCE5016)
   D-Gluconate [extracellular] <-> D-Gluconate [cytosol]
   Genes: ND

3. thiamine uptake (TCE5017)
   Thiamin [extracellular] <-> Thiamin [cytosol]
   Genes: TBD

4. Thiamin transport (TCM0107)
   Thiamin [cytosol] -> Thiamin [mitochondria]
   Genes: ND

5. thiamine transport to mitochondria (TCM5018)
   Thiamine diphosphate [cytosol] -> Thiamine diphosphate [mitochondria]
   Genes: ND

6. riboflavin transport in via proton symport (TCE5020)
   Riboflavin [extracellular] -> Riboflavin [cytosol]
   Genes: rft-1 or rft-2

7. Riboflavin transport (TCM1044)
   Riboflavin [cytosol] <-> Riboflavin [mitochondria]
   Genes: ND

8. 2-hydroxyglutarate transport (TCE5021)
   (S)-2-Hydroxyglutarate [cytosol] <-> (S)-2-Hydroxyglutarate [extracellular]
   Genes: TBD

9. sedoheptulose transport (TCE5022)
   sedoheptulose [cytosol] <-> sedoheptulose [extracellular]
   Genes: ND

10. molybdate transport (TCE5023)
   ATP [cytosol] + H2O [cytosol] + Molybdate [extracellular] -> ADP [cytosol] + H+ [cytosol] + Molybdate [cytosol] + Phosphate [cytosol]
   Genes: ND

11. beta carotene transport (TCE5024)
   beta-Carotene [cytosol] <-> beta-Carotene [extracellular]
   Genes: ND

12. transport of N-acetyl ornithine (TCE5031)
   N2-Acetyl-L-ornithine [extracellular] -> N2-Acetyl-L-ornithine [cytosol]
   Genes: ND

13. 2-Hydroxyphenylacetate transport (TCE5075)
   2-Hydroxyphenylacetate [cytosol] -> 2-Hydroxyphenylacetate [extracellular]
   Genes: ND

14. Phenethylamine transport (TCE5076)
   Phenethylamine [cytosol] -> Phenethylamine [extracellular]
   Genes: ND

15. 2-Phenylacetamide transport (TCE5077)
   2-Phenylacetamide [cytosol] -> 2-Phenylacetamide [extracellular]
   Genes: ND

16. 2-Hydroxy-3-phenylpropenoate transport (TCE5078)
   enol-Phenylpyruvate [cytosol] -> enol-Phenylpyruvate [extracellular]
   Genes: ND

17. all-trans-Nonaprenyl diphosphate transport into mitochondria (TCM5032)
   all-trans-Nonaprenyl diphosphate [cytosol] <-> all-trans-Nonaprenyl diphosphate [mitochondria]
   Genes: ND

18. propionate transport into and out of cytosol (TCE5035)
   Propionate (n-C3:0) [extracellular] <-> Propionate (n-C3:0) [cytosol]
   Genes: ND

19. propionate transfer between mitochondria and cytosol (TCM5034)
   Propionate (n-C3:0) [cytosol] <-> Propionate (n-C3:0) [mitochondria]
   Genes: ND

20. hydroxide transport (TCE5036)
   hydroxide ion [cytosol] <-> hydroxide ion [extracellular]

21. 5-Formyltetrahydrofolate and hydroxide ion transport (TCE0709)
   5-Formyltetrahydrofolate [extracellular] + hydroxide ion [cytosol] <-> 5-Formyltetrahydrofolate [cytosol] + hydroxide ion [extracellular]
   Genes: ND

22. 5,6,7,8-Tetrahydrofolate and hydroxide ion transport (TCE0621)
   hydroxide ion [cytosol] + 5,6,7,8-Tetrahydrofolate [extracellular] <-> hydroxide ion [extracellular] + 5,6,7,8-Tetrahydrofolate [cytosol]
   Genes: ND

23. 5,6,7,8-Tetrahydrofolate transport (TCM1290)
   5,6,7,8-Tetrahydrofolate [cytosol] <-> 5,6,7,8-Tetrahydrofolate [mitochondria]
   Genes: ND

24. Bacterial ubiquinone transport (cytosol/mitochondria) (TCM5037)
   Ubiquinone-8 [cytosol] <-> Ubiquinone-8 [mitochondria]
   Genes: TBD

25. cellobiose transport (TCE5038)
   Cellobiose [cytosol] <-> Cellobiose [extracellular]
   Genes: ND

26. cholestenoate transport (TCE5040)
   7alpha-Hydroxy-3-oxo-4-cholestenoate [extracellular] <-> 7alpha-Hydroxy-3-oxo-4-cholestenoate [cytosol]
   Genes: ND

27. cholestenoate transport (cytosol/mitochondria) (TCM5040)
   7alpha-Hydroxy-3-oxo-4-cholestenoate [cytosol] <-> 7alpha-Hydroxy-3-oxo-4-cholestenoate [mitochondria]
   Genes: ND

28. Lactose transport via proton symport (TCE5041)
   Lactose [extracellular] <-> Lactose [cytosol]
   Genes: ND

29. glucuronic acid transport (TCE5042)
   D-Glucuronate [extracellular] <-> D-Glucuronate [cytosol]
   Genes: ND

30. glucaric acid transport (TCE5043)
   D-Glucarate [extracellular] <-> D-Glucarate [cytosol]
   Genes: ND

31. glycolate transport via proton symport, reversible (TCE5045)
   Glycolate [extracellular] <-> Glycolate [cytosol]
   Genes: ND

32. trimethylamine transport (TCE5046)
   trimethylamine [extracellular] <-> trimethylamine [cytosol]
   Genes: ND

33. atp transport into mitochondria (TCM5047)
   ATP [cytosol] + Phosphate [mitochondria] -> Phosphate [cytosol] + ATP [mitochondria]
   Genes: ND

34. methylglyoxal transport (TCM5060)
   Methylglyoxal [cytosol] -> Methylglyoxal [mitochondria]
   Genes: TBD

35. iron transport (cytosol/mitochondria) (TCM5061)
   Fe3+ [cytosol] <-> Fe3+ [mitochondria]
   Genes: ND

36. D-3-Amino-isobutanoate transport (cytosol/mitochondria) (TCM5062)
   D-3-Amino-isobutanoate [cytosol] <-> D-3-Amino-isobutanoate [mitochondria]
   Genes: ND

37. propanediol transport (TCE5063)
   Propylene glycol [extracellular] <-> Propylene glycol [cytosol]
   Genes: ND

38. Trimethyl lysine transport to mitochondria (TCM5064)
   N6,N6,N6-Trimethyl-L-lysine [cytosol] <-> N6,N6,N6-Trimethyl-L-lysine [mitochondria]
   Genes: TBD

39. 3-hydroxy trimethyl lysine transport from mitochondria (TCM5065)
   3-Hydroxy-N6,N6,N6-trimethyl-L-lysine [cytosol] <-> 3-Hydroxy-N6,N6,N6-trimethyl-L-lysine [mitochondria]
   Genes: TBD

40. selenite transport (TCE5066)
   Selenite [cytosol] <-> Selenite [extracellular]
   Genes: TBD

41. L-sulfolactate transport (TCM5067)
   L-sulfolactate [cytosol] <-> L-sulfolactate [mitochondria]
   Genes: ND

42. L-sulfolactate transport (cytosol to extracellular) (TCE5504)
   L-sulfolactate [cytosol] -> L-sulfolactate [extracellular]
   Genes: ND

43. Selenocysteine transport (TCE5069)
   Selenocysteine [cytosol] <-> Selenocysteine [extracellular]
   Genes: ND

44. FMN transport into cytoplasm (TCE5070)
   FMN [extracellular] -> FMN [cytosol]
   Genes: ND

45. L-allo-threonine transport (TCE5071)
   L-Allo-threonine [cytosol] <-> L-Allo-threonine [extracellular]
   Genes: ND

46. Selenomethionine transport (TCE5072)
   Selenomethionine [extracellular] -> Selenomethionine [cytosol]
   Genes: ND

47. 1-Acyl-sn-glycero-3-phosphoglycerol transport (TCE5073)
   1-Acyl-sn-glycero-3-phosphoglycerol [extracellular] -> 1-Acyl-sn-glycero-3-phosphoglycerol [cytosol]
   Genes: ND

48. 1-Acyl-sn-glycero-3-phosphoserine transport (TCE5074)
   1-Acyl-sn-glycero-3-phosphoserine [extracellular] -> 1-Acyl-sn-glycero-3-phosphoserine [cytosol]
   Genes: ND

49. Bacterial ubiquinone uptake (TCE5079)
   Ubiquinone-8 [cytosol] <-> Ubiquinone-8 [extracellular]
   Genes: TBD

50. N-acetylglucosamine uptake (TCE5080)
   N-Acetyl-D-glucosamine [cytosol] <-> N-Acetyl-D-glucosamine [extracellular]
   Genes: TBD

51. proton transport (TCE5505)
   H+ [cytosol] <-> H+ [extracellular]

52. Trehalose transport (TCE5082)
   Trehalose [cytosol] <-> Trehalose [extracellular]
   Genes: TBD

53. xanthurenate transport (TCE5083)
   Xanthurenic acid [cytosol] <-> Xanthurenic acid [extracellular]
   Genes: ND

54. folate transport (TCE5084)
   Folate [cytosol] <-> Folate [extracellular]
   Genes: folt-1

55. glucose transport (TCE5085)
   D-Glucose [cytosol] <-> D-Glucose [extracellular]
   Genes: fdgt-1 [fgt-1]

56. Indole-3-acetate transport (TCE7728)
   Indole-3-acetate [cytosol] <-> Indole-3-acetate [extracellular]
   Genes: ND

57. Stachyose transport (TCE9072)
   Stachyose [cytosol] <-> Stachyose [extracellular]
   Genes: ND

58. Methylhistamine transport (TCE7666)
   N-Methylhistamine [cytosol] <-> N-Methylhistamine [extracellular]
   Genes: ND

59. 5-Hydroxyindoleacetate transport (TCE7572)
   5-Hydroxyindoleacetate [cytosol] <-> 5-Hydroxyindoleacetate [extracellular]
   Genes: ND

60. testosterone transport (TCE6001)
   Testosterone [cytosol] <-> Testosterone [extracellular]
   Genes: ND

61. N-acetylgalactosamine transport (TCE6002)
   N-Acetyl-D-galactosamine [cytosol] <-> N-Acetyl-D-galactosamine [extracellular]
   Genes: ND

62. L-Histidine transport (TCE1189)
   L-Histidine [extracellular] <-> L-Histidine [cytosol]
   Genes: ND

63. L-Histidine transport (TCM1054)
   L-Histidine [mitochondria] <-> L-Histidine [cytosol]
   Genes: ND

64. Phosphate transport (TCE1182)
   Phosphate [extracellular] <-> Phosphate [cytosol]
   Genes: ND

65. Fumarate transport (TCE1186)
   Fumarate [extracellular] <-> Fumarate [cytosol]
   Genes: ND

66. Thiosulfate and Fumarate transport (TCM0118)
   Fumarate [cytosol] + Thiosulfate [mitochondria] <-> Fumarate [mitochondria] + Thiosulfate [cytosol]
   Genes: ND

67. Thiosulfate and L-Malate transport (TCM0212)
   L-Malate [cytosol] + Thiosulfate [mitochondria] <-> L-Malate [mitochondria] + Thiosulfate [cytosol]
   Genes: ND

68. Thiosulfate and Sodium transport (TCE0673)
   3 Sodium [extracellular] + Thiosulfate [extracellular] <-> 3 Sodium [cytosol] + Thiosulfate [cytosol]
   Genes: ND

69. Sulfite and L-Malate transport (TCM0217)
   L-Malate [cytosol] + Sulfite [mitochondria] <-> L-Malate [mitochondria] + Sulfite [cytosol]
   Genes: ND

70. Sulfite and Fumarate transport (TCM0139)
   Fumarate [cytosol] + Sulfite [mitochondria] <-> Fumarate [mitochondria] + Sulfite [cytosol]
   Genes: ND

71. Phosphate and Fumarate transport (TCM0207)
   Fumarate [cytosol] + Phosphate [mitochondria] <-> Fumarate [mitochondria] + Phosphate [cytosol]
   Genes: ND

72. Fumarate and Sulfate transport (TCM0181)
   Fumarate [cytosol] + Sulfate [mitochondria] <-> Fumarate [mitochondria] + Sulfate [cytosol]
   Genes: ND

73. Sodium and Sulfate transport (TCE0486)
   2 Sodium [extracellular] + Sulfate [extracellular] <-> 2 Sodium [cytosol] + Sulfate [cytosol]
   Genes: ND

74. L-Malate and Sulfate transport (TCM0201)
   L-Malate [cytosol] + Sulfate [mitochondria] <-> L-Malate [mitochondria] + Sulfate [cytosol]
   Genes: ND

75. Sodium and Sulfate transport (TCE0622)
   3 Sodium [extracellular] + Sulfate [extracellular] <-> 3 Sodium [cytosol] + Sulfate [cytosol]
   Genes: ND

76. Phosphate and L-Malate transport (TCM1282)
   L-Malate [cytosol] + Phosphate [mitochondria] <-> L-Malate [mitochondria] + Phosphate [cytosol]
   Genes: ND

77. L-Malate and Citrate transport (TCM1285)
   Citrate [cytosol] + L-Malate [mitochondria] <-> Citrate [mitochondria] + L-Malate [cytosol]
   Genes: ND

78. L-Malate transport (TCE1161)
   L-Malate [extracellular] <-> L-Malate [cytosol]
   Genes: ND

79. Succinate and L-Malate transport (TCM1045)
   L-Malate [cytosol] + Succinate [mitochondria] <-> L-Malate [mitochondria] + Succinate [cytosol]
   Genes: ND

80. Succinate transport (TCE1159)
   Succinate [extracellular] <-> Succinate [cytosol]
   Genes: ND

81. Succinate and Fumarate transport (TCM1043)
   Fumarate [mitochondria] + Succinate [cytosol] -> Fumarate [cytosol] + Succinate [mitochondria]
   Genes: ND

82. Mixed transport (TCM1071)
   FADH2 [mitochondria] + Fumarate [cytosol] -> FAD [mitochondria] + Succinate [cytosol]
   Genes: ND

83. Succinate and Phosphate transport (TCM0104)
   Phosphate [mitochondria] + Succinate [cytosol] <-> Phosphate [cytosol] + Succinate [mitochondria]
   Genes: ND

84. 2-Oxoglutarate and L-Malate transport (TCM0109)
   2-Oxoglutarate [mitochondria] + L-Malate [cytosol] <-> 2-Oxoglutarate [cytosol] + L-Malate [mitochondria]
   Genes: ND

85. 2-oxoadipate shuttle (cytosol/mitochondria) (TCM5510)
   2-Oxoadipate [cytosol] + 2-Oxoglutarate [mitochondria] <-> 2-Oxoadipate [mitochondria] + 2-Oxoglutarate [cytosol]
   Genes: ND

86. 2-Oxoglutarate transport (TCE1121)
   2-Oxoglutarate [extracellular] <-> 2-Oxoglutarate [cytosol]
   Genes: ND

87. 2-Oxoadipate transport (TCM1073)
   2-Oxoadipate [mitochondria] -> 2-Oxoadipate [cytosol]
   Genes: ND

88. Phosphoenolpyruvate and Citrate transport (TCM1277)
   Citrate [cytosol] + Phosphoenolpyruvate [mitochondria] <-> Citrate [mitochondria] + Phosphoenolpyruvate [cytosol]
   Genes: ND

89. Isocitrate and Citrate transport (TCM1047)
   Citrate [cytosol] + Isocitrate [mitochondria] <-> Citrate [mitochondria] + Isocitrate [cytosol]
   Genes: ND

90. L-Lysine transport (TCE1184)
   L-Lysine [extracellular] <-> L-Lysine [cytosol]
   Genes: ND

91. L-Lysine transport (TCM0089)
   L-Lysine [cytosol] <-> L-Lysine [mitochondria]
   Genes: ND

92. Xanthine transport (TCE1185)
   Xanthine [extracellular] <-> Xanthine [cytosol]
   Genes: ND

93. dATP and ADP transport (TCM0214)
   ADP [mitochondria] + dATP [cytosol] -> ADP [cytosol] + dATP [mitochondria]
   Genes: ND

94. dATP and ATP transport (TCM0216)
   ATP [mitochondria] + dATP [cytosol] -> ATP [cytosol] + dATP [mitochondria]
   Genes: ND

95. Octanoyl-CoA (n-C8:0CoA) transport (TCM0210)
   Octanoyl-CoA (n-C8:0CoA) [cytosol] -> Octanoyl-CoA (n-C8:0CoA) [mitochondria]
   Genes: ND

96. CDP diacylglycerol  transport (TCM0195)
   CDP diacylglycerol [cytosol] <-> CDP diacylglycerol [mitochondria]
   Genes: ND

97. beta-Alanine transport (TCM0192)
   beta-Alanine [cytosol] <-> beta-Alanine [mitochondria]
   Genes: ND

98. octadecanoate (n-C18:0) transport (TCE0360)
   octadecanoate (n-C18:0) [extracellular] <-> octadecanoate (n-C18:0) [cytosol]
   Genes: ND

99. Urea transport (TCE0440)
   Urea [extracellular] <-> Urea [cytosol]
   Genes: ND

100. Deoxyinosine transport (TCE0441)
   Deoxyinosine [extracellular] <-> Deoxyinosine [cytosol]
   Genes: ND

101. D-Fructose transport (TCE0648)
   D-Fructose [extracellular] <-> D-Fructose [cytosol]
   Genes: ND

102. Androsterone transport (TCE0447)
   Androsterone [extracellular] <-> Androsterone [cytosol]
   Genes: ND

103. L-Isoleucine transport (TCE0382)
   L-Isoleucine [extracellular] <-> L-Isoleucine [cytosol]
   Genes: ND

104. L-Isoleucine transport (TCM0132)
   L-Isoleucine [cytosol] <-> L-Isoleucine [mitochondria]
   Genes: ND

105. L-Valine transport (TCE0508)
   L-Valine [extracellular] <-> L-Valine [cytosol]
   Genes: ND

106. L-Valine transport (TCM0135)
   L-Valine [cytosol] <-> L-Valine [mitochondria]
   Genes: ND

107. Fe2+ transport (TCE0504)
   Fe2+ [extracellular] -> Fe2+ [cytosol]
   Genes: ND

108. Fe2+ transport (TCM0169)
   Fe2+ [cytosol] -> Fe2+ [mitochondria]
   Genes: ND

109. Hydrogen cyanide transport (TCE0507)
   Hydrogen cyanide [extracellular] <-> Hydrogen cyanide [cytosol]
   Genes: ND

110. Hydrogen cyanide transport (TCM0059)
   Hydrogen cyanide [cytosol] <-> Hydrogen cyanide [mitochondria]
   Genes: ND

111. L-Glutamate transport (TCE1164)
   L-Glutamate [extracellular] <-> L-Glutamate [cytosol]
   Genes: ND

112. L-Glutamate transport (TCM1284)
   L-Glutamate [cytosol] <-> L-Glutamate [mitochondria]
   Genes: ND

113. Xanthosine transport (TCE1165)
   Xanthosine [extracellular] -> Xanthosine [cytosol]
   Genes: ND

114. Putrescine transport (TCE1168)
   Putrescine [extracellular] -> Putrescine [cytosol]
   Genes: ND

115. (R)-Pantothenate transport (TCE1169)
   (R)-Pantothenate [extracellular] <-> (R)-Pantothenate [cytosol]
   Genes: ND

116. Formate transport (TCM0064)
   Formate [mitochondria] <-> Formate [cytosol]
   Genes: ND

117. Formate transport (TCE1202)
   Formate [extracellular] <-> Formate [cytosol]
   Genes: ND

118. Pyridoxal 5'-phosphate transport (TCM0062)
   Pyridoxal 5'-phosphate [cytosol] <-> Pyridoxal 5'-phosphate [mitochondria]
   Genes: ND

119. Aminoacetone transport (TCM0144)
   Aminoacetone [mitochondria] -> Aminoacetone [cytosol]
   Genes: ND

120. dGTP and ATP transport (TCM0143)
   ATP [mitochondria] + dGTP [cytosol] -> ATP [cytosol] + dGTP [mitochondria]
   Genes: ND

121. 10-Formyltetrahydrofolate transport (TCM0069)
   10-Formyltetrahydrofolate [cytosol] <-> 10-Formyltetrahydrofolate [mitochondria]
   Genes: ND

122. Glycine betaine and Sodium transport (TCE0752)
   Glycine betaine [extracellular] + 2 Sodium [extracellular] <-> Glycine betaine [cytosol] + 2 Sodium [cytosol]
   Genes: ND

123. Glycine betaine transport (TCM0106)
   Glycine betaine [mitochondria] <-> Glycine betaine [cytosol]
   Genes: ND

124. Choline transport (TCE0757)
   Choline [extracellular] <-> Choline [cytosol]
   Genes: ND

125. Choline transport (TCM0196)
   Choline [cytosol] <-> Choline [mitochondria]
   Genes: ND

126. L-Phenylalanine transport (TCE0758)
   L-Phenylalanine [extracellular] <-> L-Phenylalanine [cytosol]
   Genes: ND

127. L-Phenylalanine transport (TCM1075)
   L-Phenylalanine [mitochondria] <-> L-Phenylalanine [cytosol]
   Genes: ND

128. Guanine transport (TCE0619)
   Guanine [extracellular] <-> Guanine [cytosol]
   Genes: ND

129. Guanine transport (TCM1076)
   Guanine [cytosol] <-> Guanine [mitochondria]
   Genes: ND

130. D-3-Amino-isobutanoate transport (TCE0618)
   D-3-Amino-isobutanoate [cytosol] -> D-3-Amino-isobutanoate [extracellular]
   Genes: ND

131. Dehydroascorbate transport (TCE0591)
   Dehydroascorbate [extracellular] <-> Dehydroascorbate [cytosol]
   Genes: ND

132. Methanol transport (TCE0597)
   Methanol [extracellular] <-> Methanol [cytosol]
   Genes: ND

133. 5alpha-Dihydrotestosterone transport (TCE0612)
   5alpha-Dihydrotestosterone [extracellular] <-> 5alpha-Dihydrotestosterone [cytosol]
   Genes: ND

134. 7-alpha,25-Dihydroxycholesterol transport (TCE0615)
   7-alpha,25-Dihydroxycholesterol [cytosol] <-> 7-alpha,25-Dihydroxycholesterol [extracellular]
   Genes: ND

135. Sphinganine 1-phosphate transport (TCE0614)
   Sphinganine 1-phosphate [cytosol] <-> Sphinganine 1-phosphate [extracellular]
   Genes: ND

136. Ethanol transport (TCE1300)
   Ethanol [extracellular] <-> Ethanol [cytosol]
   Genes: ND

137. Ethanol transport (TCM1048)
   Ethanol [cytosol] <-> Ethanol [mitochondria]
   Genes: ND

138. O2 transport (TCE1301)
   O2 [extracellular] <-> O2 [cytosol]
   Genes: ND

139. Acetaldehyde transport (TCE1302)
   Acetaldehyde [extracellular] <-> Acetaldehyde [cytosol]
   Genes: ND

140. Acetaldehyde transport (TCM0073)
   Acetaldehyde [mitochondria] <-> Acetaldehyde [cytosol]
   Genes: ND

141. L-Proline transport (TCE1303)
   L-Proline [extracellular] <-> L-Proline [cytosol]
   Genes: ND

142. L-Proline transport (TCM1291)
   L-Proline [cytosol] <-> L-Proline [mitochondria]
   Genes: ND

143. L-Lactate transport (TCE1304)
   L-Lactate [extracellular] <-> L-Lactate [cytosol]
   Genes: ND

144. L-Lactate transport (TCM0093)
   L-Lactate [cytosol] <-> L-Lactate [mitochondria]
   Genes: ND

145. Xylitol transport (TCE1305)
   Xylitol [extracellular] <-> Xylitol [cytosol]
   Genes: ND

146. Glycine transport (TCE1306)
   Glycine [extracellular] <-> Glycine [cytosol]
   Genes: ND

147. Glycine transport (TCM0145)
   Glycine [cytosol] <-> Glycine [mitochondria]
   Genes: ND

148. L-Carnitine transport (TCE1307)
   L-Carnitine [extracellular] <-> L-Carnitine [cytosol]
   Genes: ND

149. Glycerol transport (TCE1308)
   Glycerol [cytosol] <-> Glycerol [extracellular]
   Genes: ND

150. Pyridoxamine 5'-phosphate transport (TCM0090)
   Pyridoxamine 5'-phosphate [cytosol] <-> Pyridoxamine 5'-phosphate [mitochondria]
   Genes: ND

151. dGTP and ADP transport (TCM0096)
   ADP [mitochondria] + dGTP [cytosol] -> ADP [cytosol] + dGTP [mitochondria]
   Genes: ND

152. Hydrogen peroxide transport (TCM0095)
   Hydrogen peroxide [cytosol] <-> Hydrogen peroxide [mitochondria]
   Genes: ND

153. Nicotinate transport (TCE0687)
   Nicotinate [extracellular] -> Nicotinate [cytosol]
   Genes: ND

154. Ammonium transport (TCE0484)
   Ammonium [cytosol] <-> Ammonium [extracellular]
   Genes: ND

155. Hexadecanoate (n-C16:0) transport (TCE0329)
   Hexadecanoate (n-C16:0) [extracellular] <-> Hexadecanoate (n-C16:0) [cytosol]
   Genes: ND

156. Deoxycytidine transport (TCE0482)
   Deoxycytidine [extracellular] <-> Deoxycytidine [cytosol]
   Genes: ND

157. 7,8-Dihydrofolate transport (TCM1281)
   7,8-Dihydrofolate [cytosol] <-> 7,8-Dihydrofolate [mitochondria]
   Genes: ND

158. Riboflavin transport (TCE0433)
   ATP [cytosol] + H2O [cytosol] + Riboflavin [extracellular] -> ADP [cytosol] + H+ [cytosol] + Phosphate [cytosol] + Riboflavin [cytosol]
   Genes: ND

159. CO2 transport (TCM1287)
   CO2 [cytosol] <-> CO2 [mitochondria]
   Genes: ND

160. Hydroxymethylglutaryl-CoA transport (TCM1289)
   Hydroxymethylglutaryl-CoA [cytosol] <-> Hydroxymethylglutaryl-CoA [mitochondria]
   Genes: ND

161. L-Glutamine transport (TCE1122)
   L-Glutamine [extracellular] <-> L-Glutamine [cytosol]
   Genes: ND

162. L-Glutamine transport (TCM0141)
   L-Glutamine [cytosol] -> L-Glutamine [mitochondria]
   Genes: ND

163. D-Sorbitol transport (TCE1124)
   D-Sorbitol [extracellular] <-> D-Sorbitol [cytosol]
   Genes: ND

164. Sulfate transport (TCE1127)
   Sulfate [extracellular] -> Sulfate [cytosol]
   Genes: ND

165. Pyridoxine transport (TCE0430)
   Pyridoxine [extracellular] <-> Pyridoxine [cytosol]
   Genes: ND

166. L-Carnitine transport (TCM1283)
   L-Carnitine [mitochondria] -> L-Carnitine [cytosol]
   Genes: ND

167. Cys-Gly transport (TCE0558)
   Cys-Gly [extracellular] -> Cys-Gly [cytosol]
   Genes: ND

168. glycocholate transport (TCE0559)
   glycocholate [extracellular] <-> glycocholate [cytosol]
   Genes: ND

169. L-erythro-4-Hydroxyglutamate transport (TCM1055)
   L-erythro-4-Hydroxyglutamate [cytosol] <-> L-erythro-4-Hydroxyglutamate [mitochondria]
   Genes: ND

170. L-Methionine transport (TCM1058)
   L-Methionine [mitochondria] <-> L-Methionine [cytosol]
   Genes: ND

171. L-Methionine transport (TCE0718)
   L-Methionine [extracellular] <-> L-Methionine [cytosol]
   Genes: ND

172. 5-Phospho-alpha-D-ribose 1-diphosphate transport (TCM1059)
   5-Phospho-alpha-D-ribose 1-diphosphate [cytosol] <-> 5-Phospho-alpha-D-ribose 1-diphosphate [mitochondria]
   Genes: ND

173. Glycerol 3-phosphate transport (TCM1288)
   Glycerol 3-phosphate [cytosol] -> Glycerol 3-phosphate [mitochondria]
   Genes: ND

174. dUTP and ADP transport (TCM0115)
   ADP [mitochondria] + dUTP [cytosol] -> ADP [cytosol] + dUTP [mitochondria]
   Genes: ND

175. Glycerol transport (TCM0113)
   Glycerol [cytosol] <-> Glycerol [mitochondria]
   Genes: ND

176. ADP and ATP transport (TCM0111)
   ADP [cytosol] + ATP [mitochondria] -> ADP [mitochondria] + ATP [cytosol]
   Genes: ND

177. 3alpha,7alpha,12alpha-Trihydroxy-5beta-cholestane transport (TCM0119)
   3alpha,7alpha,12alpha-Trihydroxy-5beta-cholestane [cytosol] <-> 3alpha,7alpha,12alpha-Trihydroxy-5beta-cholestane [mitochondria]
   Genes: ND

178. Retinoate transport (TCE0723)
   Retinoate [cytosol] <-> Retinoate [extracellular]
   Genes: ND

179. Urate transport (TCE0726)
   Urate [cytosol] -> Urate [extracellular]
   Genes: ND

180. Ornithine transport (TCM1274)
   Ornithine [mitochondria] <-> Ornithine [cytosol]
   Genes: ND

181. Ornithine transport (TCE1197)
   Ornithine [extracellular] <-> Ornithine [cytosol]
   Genes: ND

182. O2 transport (TCM1275)
   O2 [cytosol] <-> O2 [mitochondria]
   Genes: ND

183. H2O transport (TCM1276)
   H2O [cytosol] <-> H2O [mitochondria]
   Genes: ND

184. O-Acetylcarnitine transport (TCM1278)
   O-Acetylcarnitine [cytosol] -> O-Acetylcarnitine [mitochondria]
   Genes: ND

185. D-Glucosamine transport (TCE0368)
   D-Glucosamine [extracellular] <-> D-Glucosamine [cytosol]
   Genes: ND

186. 3',5'-Cyclic GMP transport (TCE0603)
   3',5'-Cyclic GMP [cytosol] + ATP [cytosol] + H2O [cytosol] -> 3',5'-Cyclic GMP [extracellular] + ADP [cytosol] + H+ [cytosol] + Phosphate [cytosol]
   Genes: ND

187. FMN and Flavin adenine dinucleotide oxidized transport (TCM1080)
   FAD [cytosol] + FMN [mitochondria] -> FAD [mitochondria] + FMN [cytosol]
   Genes: ND

188. Prostaglandin E2 transport (TCE0474)
   Prostaglandin E2 [extracellular] <-> Prostaglandin E2 [cytosol]
   Genes: ND

189. Hydrogen peroxide transport (TCE0379)
   Hydrogen peroxide [extracellular] <-> Hydrogen peroxide [cytosol]
   Genes: ND

190. linoleic acid (all cis C18:2) n-6 transport (TCE0376)
   linoleic acid (all cis C18:2) n-6 [extracellular] <-> linoleic acid (all cis C18:2) n-6 [cytosol]
   Genes: ND

191. Retinol transport (TCE0374)
   Retinol [extracellular] -> Retinol [cytosol]
   Genes: ND

192. 3-mercaptolactate-cysteine disulfide transport (TCE0370)
   3-mercaptolactate-cysteine disulfide [cytosol] -> 3-mercaptolactate-cysteine disulfide [extracellular]
   Genes: ND

193. Thymine transport (TCE0518)
   Thymine [extracellular] <-> Thymine [cytosol]
   Genes: ND

194. Phosphatidylethanolamine (bacteria) transport (TCE0513)
   ATP [cytosol] + H2O [cytosol] + Phosphatidylethanolamine (bacteria) [extracellular] -> ADP [cytosol] + H+ [cytosol] + Phosphatidylethanolamine (bacteria) [cytosol] + Phosphate [cytosol]
   Genes: ND

195. Phosphatidylethanolamine (bacteria) transport (TCM0078)
   Phosphatidylethanolamine (bacteria) [cytosol] <-> Phosphatidylethanolamine (bacteria) [mitochondria]
   Genes: ND

196. Phosphatidylethanolamine transport (TCE2000)
   ATP [cytosol] + H2O [cytosol] + Phosphatidylethanolamine [extracellular] -> ADP [cytosol] + H+ [cytosol] + Phosphatidylethanolamine [cytosol] + Phosphate [cytosol]
   Genes: ND

197. Phosphatidylethanolamine transport (TCM2004)
   Phosphatidylethanolamine [cytosol] <-> Phosphatidylethanolamine [mitochondria]
   Genes: ND

198. Uracil transport (TCE0514)
   Uracil [extracellular] <-> Uracil [cytosol]
   Genes: ND

199. Peptide transport (TCE1150)
   Peptide [extracellular] -> Peptide [cytosol]
   Genes: ND

200. Random peptide (special aminoacid carrier) transport (TCE2001)
   Random peptide (special aminoacid carrier) [extracellular] -> Random peptide (special aminoacid carrier) [cytosol]
   Genes: ND

201. Citrate transport (TCE1154)
   Citrate [extracellular] <-> Citrate [cytosol]
   Genes: ND

202. dTTP transport (TCE1157)
   dTTP [extracellular] <-> dTTP [cytosol]
   Genes: ND

203. dTTP and ADP transport (TCM0092)
   ADP [mitochondria] + dTTP [cytosol] -> ADP [cytosol] + dTTP [mitochondria]
   Genes: ND

204. dTTP and dGDP transport (TCM0116)
   dGDP [mitochondria] + dTTP [cytosol] -> dGDP [cytosol] + dTTP [mitochondria]
   Genes: ND

205. dGDP and dADP transport (TCM0066)
   dADP [mitochondria] + dGDP [cytosol] -> dADP [cytosol] + dGDP [mitochondria]
   Genes: ND

206. dADP and ADP transport (TCM0215)
   ADP [mitochondria] + dADP [cytosol] -> ADP [cytosol] + dADP [mitochondria]
   Genes: ND

207. dADP and dCTP transport (TCM0198)
   dADP [mitochondria] + dCTP [cytosol] -> dADP [cytosol] + dCTP [mitochondria]
   Genes: ND

208. dTDP and dADP transport (TCM0081)
   dADP [cytosol] + dTDP [mitochondria] -> dADP [mitochondria] + dTDP [cytosol]
   Genes: ND

209. dTDP and ATP transport (TCM0148)
   ATP [mitochondria] + dTDP [cytosol] -> ATP [cytosol] + dTDP [mitochondria]
   Genes: ND

210. dTDP and dATP transport (TCM0219)
   dATP [cytosol] + dTDP [mitochondria] -> dATP [mitochondria] + dTDP [cytosol]
   Genes: ND

211. dTDP and dADP transport (TCM0206)
   dADP [mitochondria] + dTDP [cytosol] -> dADP [cytosol] + dTDP [mitochondria]
   Genes: ND

212. dADP and dCDP transport (TCM0222)
   dADP [cytosol] + dCDP [mitochondria] -> dADP [mitochondria] + dCDP [cytosol]
   Genes: ND

213. ATP and dCDP transport (TCM0091)
   ATP [mitochondria] + dCDP [cytosol] -> ATP [cytosol] + dCDP [mitochondria]
   Genes: ND

214. dGDP and dCDP transport (TCM0099)
   dCDP [mitochondria] + dGDP [cytosol] -> dCDP [cytosol] + dGDP [mitochondria]
   Genes: ND

215. dUDP and dCDP transport (TCM0110)
   dCDP [cytosol] + dUDP [mitochondria] -> dCDP [mitochondria] + dUDP [cytosol]
   Genes: ND

216. dTDP and dUDP transport (TCM0156)
   dTDP [mitochondria] + dUDP [cytosol] -> dTDP [cytosol] + dUDP [mitochondria]
   Genes: ND

217. dTDP and dUDP transport (TCM0208)
   dTDP [cytosol] + dUDP [mitochondria] -> dTDP [mitochondria] + dUDP [cytosol]
   Genes: ND

218. dUDP and dCDP transport (TCM0125)
   dCDP [mitochondria] + dUDP [cytosol] -> dCDP [cytosol] + dUDP [mitochondria]
   Genes: ND

219. dTDP and dCDP transport (TCM0128)
   dCDP [cytosol] + dTDP [mitochondria] -> dCDP [mitochondria] + dTDP [cytosol]
   Genes: ND

220. dTDP and ADP transport (TCM0088)
   ADP [mitochondria] + dTDP [cytosol] -> ADP [cytosol] + dTDP [mitochondria]
   Genes: ND

221. dTDP and dUTP transport (TCM0082)
   dTDP [mitochondria] + dUTP [cytosol] -> dTDP [cytosol] + dUTP [mitochondria]
   Genes: ND

222. dTDP and dCDP transport (TCM0163)
   dCDP [mitochondria] + dTDP [cytosol] -> dCDP [cytosol] + dTDP [mitochondria]
   Genes: ND

223. dADP and dCDP transport (TCM0121)
   dADP [mitochondria] + dCDP [cytosol] -> dADP [cytosol] + dCDP [mitochondria]
   Genes: ND

224. dGDP and dADP transport (TCM0171)
   dADP [cytosol] + dGDP [mitochondria] -> dADP [mitochondria] + dGDP [cytosol]
   Genes: ND

225. dGDP and ATP transport (TCM0140)
   ATP [mitochondria] + dGDP [cytosol] -> ATP [cytosol] + dGDP [mitochondria]
   Genes: ND

226. dGDP and dATP transport (TCM0218)
   dATP [cytosol] + dGDP [mitochondria] -> dATP [mitochondria] + dGDP [cytosol]
   Genes: ND